Citrate cycle (TCA cycle) in an organism or community that the file does not name
Subsystem of . (ModelSEED/MicrobiomeNotebooks), a genome-scale metabolic model of an organism or community that the file does not name. It holds 8 reactions and 10 genes.
The model file names no subsystems; reactions are grouped by the subsystem or pathway that their identifiers have in BiGG, VMH, KEGG or MetaCyc, so a group may be only a fragment of its pathway.

- ATP + Pyruvate + H2CO3 <-> ADP + Phosphate + Oxaloacetate + H+ in the cytosol. Pyruvate:carbon-dioxide ligase (ADP-forming) (EC 6.4.1.1), encoded by LGPOLK_08515 and LGPOLK_00375.
- H2O + Acetyl-CoA + Oxaloacetate -> CoA + H+ + Citrate in the cytosol. acetyl-CoA:oxaloacetate C-acetyltransferase (thioester-hydrolysing) (EC 2.3.3.1, 2.3.3.16, 2.3.3.3), encoded by LGPOLK_10360.
- Citrate <-> H2O + cis-Aconitate in the cytosol. citrate hydro-lyase (cis-aconitate-forming) (EC 4.2.1.3, 4.2.1.4), encoded by LGPOLK_10355.
- Isocitrate <-> H2O + cis-Aconitate in the cytosol. isocitrate hydro-lyase (cis-aconitate-forming) (EC 4.2.1.3), encoded by LGPOLK_10355.
- L-Malate <-> H2O + Fumarate in the cytosol. (S)-malate hydro-lyase (fumarate-forming) (EC 4.2.1.2), encoded by LGPOLK_05230.
- NADP + Isocitrate <-> NADPH + H+ + Oxalosuccinate in the cytosol. Isocitrate:NADP+ oxidoreductase (decarboxylating) (EC 1.1.1.42), encoded by LGPOLK_10365.
- H+ + Oxalosuccinate -> CO2 + 2-Oxoglutarate in the cytosol. oxalosuccinate carboxy-lyase (2-oxoglutarate-forming) (EC 1.1.1.42, 4.1.1.-), encoded by LGPOLK_10365.
- CoA + 2-Oxoglutarate + 2 Oxidizedferredoxin -> CO2 + H+ + Succinyl-CoA + 2 Reducedferredoxin in the cytosol. 2-oxoglutarate:ferredoxin oxidoreductase (decarboxylating) (EC 1.2.7.3), encoded by LGPOLK_11600 and LGPOLK_11590 and LGPOLK_11605 and LGPOLK_11595.

Genes: LGPOLK_10365, LGPOLK_08515, LGPOLK_00375, LGPOLK_05230, LGPOLK_10355, LGPOLK_10360, LGPOLK_11600, LGPOLK_11590, LGPOLK_11605, LGPOLK_11595